One subsystem of Gut microbiome atlas model msp_0176, a genome-scale metabolic model of Prevotella sp. P4-65 & P4-76 & P5-60 & P5-119 & P5-125 & CAG:592 (metagenomic species pangenome msp_0176): 7 reactions.
The model file names no subsystems; reactions are grouped by the subsystem or pathway that their identifiers have in BiGG, VMH, KEGG or MetaCyc, so a group may be only a fragment of its pathway.

reaction | equation | compartment | EC | gene rule | PMID
acetaldehyde:NAD+ oxidoreductase (CoA-acetylating) | NAD + CoA + Acetaldehyde → NADH + Acetyl-CoA + H+ | cytosol | 1.2.1.10 | - | -
L-Phenylalanine:2-oxoglutarate aminotransferase | 2-Oxoglutarate + L-Phenylalanine ⇌ L-Glutamate + Phenylpyruvate | cytosol | 2.6.1.1, 2.6.1.1, 2.6.1.9, 2.6.1.5, 2.6.1.57, 2.6.1.58, 2.6.1.9 | - | -
Phenylpyruvate:oxygen oxidoreductase (hydroxylating,decarboxylating) | O2 + Phenylpyruvate → CO2 + 2-Hydroxyphenylacetate | cytosol | 1.13.11.27 | - | -
D-Phenylalanine:2-oxoglutarate aminotransferase | 2-Oxoglutarate + D-Phenylalanine ⇌ Phenylpyruvate + D-Glutamate | cytosol | 2.6.1.21 | - | -
4-hydroxy-2-oxopentanoate pyruvate-lyase | Pyruvate + Acetaldehyde ⇌ 4-Hydroxy-2-oxovalerate | cytosol | 4.1.3.39 | - | -
S-Adenosyl-L-methionine:caffeoyl-CoA 3-O-methyltransferase | S-Adenosyl-L-methionine + Caffeoyl-CoA → S-Adenosyl-homocysteine + H+ + Feruloyl-CoA | cytosol | 2.1.1.104 | - | -
Phenylpropanoate:NAD+ delta2-oxidoreductase | NADH + H+ + (E)-Cinnamate → NAD + Phenylpropanoate | cytosol | 1.3.1.31 | - | -

Subsystem: Phenylalanine metabolism